lactose degradation III in an organism or community that the file does not name
Subsystem of BO (cumbof/muODE), a genome-scale metabolic model of an organism or community that the file does not name. It holds 6 reactions and 16 genes.

reaction | equation | compartment | EC | gene rule | PMID
rxn00816_c0: Lactose galactohydrolase | H2O + LACT → D-Glucose + Galactose | cytosol | 3.2.1.23 | CP012938_1_1669 or CP012938_1_2272 or CP012938_1_2469 or CP012938_1_2499 or CP012938_1_2520 or CP012938_1_3004 or CP012938_1_3044 or CP012938_1_33 or CP012938_1_3398 or CP012938_1_3710 or CP012938_1_3835 or CP012938_1_4327 or CP012938_1_4438 or CP012938_1_4528 or CP012938_1_4796 or CP012938_1_653 | -
rxn15136_c0: Lactose galactohydrolase | H2O + beta-Lactose → beta-D-Glucose + beta D-Galactose | cytosol | 3.2.1.108 | CP012938_1_1669 or CP012938_1_2520 or CP012938_1_3044 or CP012938_1_33 or CP012938_1_3398 or CP012938_1_3710 or CP012938_1_4327 or CP012938_1_4438 or CP012938_1_4528 or CP012938_1_653 | -
rxn15230_c0: Lactose galactohydrolase | H2O + LACT → Galactose + ALPHA-D-GLUCOSE | cytosol | 3.2.1.23 | CP012938_1_1669 or CP012938_1_2272 or CP012938_1_2469 or CP012938_1_2499 or CP012938_1_2520 or CP012938_1_3004 or CP012938_1_3044 or CP012938_1_33 or CP012938_1_3398 or CP012938_1_3710 or CP012938_1_3835 or CP012938_1_4327 or CP012938_1_4438 or CP012938_1_4528 or CP012938_1_4796 or CP012938_1_653 | -
rxn15582_c0: Lactose galactohydrolase | H2O + LACT → beta D-Galactose + ALPHA-D-GLUCOSE | cytosol | 3.2.1.108 | CP012938_1_1669 or CP012938_1_2520 or CP012938_1_3044 or CP012938_1_33 or CP012938_1_3398 or CP012938_1_3710 or CP012938_1_4327 or CP012938_1_4438 or CP012938_1_4528 or CP012938_1_653 | -
rxn15588_c0: Lactase | H2O + LACT → beta-D-Glucose + beta D-Galactose | cytosol | 3.2.1.108 | CP012938_1_1669 or CP012938_1_2520 or CP012938_1_3044 or CP012938_1_33 or CP012938_1_3398 or CP012938_1_3710 or CP012938_1_4327 or CP012938_1_4438 or CP012938_1_4528 or CP012938_1_653 | -
rxn35560_c0: Lactose galactohydrolase | H2O + beta-Lactose → D-Glucose + Galactose | cytosol | 3.2.1.108 | CP012938_1_1669 or CP012938_1_2520 or CP012938_1_3044 or CP012938_1_33 or CP012938_1_3398 or CP012938_1_3710 or CP012938_1_4327 or CP012938_1_4438 or CP012938_1_4528 or CP012938_1_653 | -

Genes: CP012938_1_1669, CP012938_1_2272, CP012938_1_2469, CP012938_1_2499, CP012938_1_2520, CP012938_1_3004, CP012938_1_3044, CP012938_1_33, CP012938_1_3398, CP012938_1_3710, CP012938_1_3835, CP012938_1_4327, CP012938_1_4438, CP012938_1_4528, CP012938_1_4796, CP012938_1_653